workspace (SysBioChalmers/LiverCellMetabolismSimulation): Transport, extracellular (part 5 of 7)
Organism: Homo sapiens
1596 reactions and 327 genes.

822. HMR_5643
   Na+ [compartment s] + serine [compartment s] + valine [cytosol] -> Na+ [cytosol] + serine [cytosol] + valine [compartment s]
   Genes: SLC7A6 or SLC7A5

823. HMR_5770
   Na+ [compartment s] + serine [cytosol] + valine [compartment s] -> Na+ [cytosol] + serine [compartment s] + valine [cytosol]
   Genes: SLC7A6

824. HMR_5644
   Na+ [compartment s] + serine [compartment s] + threonine [cytosol] -> Na+ [cytosol] + serine [cytosol] + threonine [compartment s]
   Genes: SLC7A6 or SLC1A5 or SLC1A4

825. HMR_8687
   cystine [compartment s] + serine [cytosol] -> cystine [cytosol] + serine [compartment s]
   Genes: SLC7A9 or SLC7A6 or SLC3A1

826. HMR_6374
   H+ [compartment s] + serine [compartment s] -> H+ [cytosol] + serine [cytosol]
   Genes: SLC36A1 or SLC36A4 or SLC36A3 or SLC36A2

827. HMR_6375
   Na+ [compartment s] + serine [compartment s] -> Na+ [cytosol] + serine [cytosol]
   Genes: SLC6A15 or ENSG00000087916 or SLC38A1 or SLC38A2 or SLC38A4 or SLC6A19

828. HMR_6381
   H+ [cytosol] + Na+ [compartment s] + serine [compartment s] -> H+ [compartment s] + Na+ [cytosol] + serine [cytosol]
   Genes: SLC38A5 or ENSG00000087916 or SLC38A1 or SLC38A2 or SLC38A4

829. HMR_8735
   H+ [cytosol] + 2 Na+ [compartment s] + serine [compartment s] -> H+ [compartment s] + 2 Na+ [cytosol] + serine [cytosol]
   Genes: SLC38A5

830. HMR_9600
   chloride [compartment s] + 2 Na+ [compartment s] + serine [compartment s] -> chloride [cytosol] + 2 Na+ [cytosol] + serine [cytosol]
   Genes: ENSG00000087916 or SLC6A9

831. HMR_5787
   Na+ [compartment s] + threonine [compartment s] + tryptophan [cytosol] -> Na+ [cytosol] + threonine [cytosol] + tryptophan [compartment s]
   Genes: SLC7A6

832. HMR_5674
   Na+ [compartment s] + threonine [cytosol] + tryptophan [compartment s] -> Na+ [cytosol] + threonine [compartment s] + tryptophan [cytosol]
   Genes: SLC7A6 or SLC7A5

833. HMR_5789
   Na+ [compartment s] + threonine [compartment s] + tyrosine [cytosol] -> Na+ [cytosol] + threonine [cytosol] + tyrosine [compartment s]
   Genes: SLC7A6

834. HMR_5704
   Na+ [compartment s] + threonine [cytosol] + tyrosine [compartment s] -> Na+ [cytosol] + threonine [compartment s] + tyrosine [cytosol]
   Genes: SLC7A6

835. HMR_5794
   Na+ [compartment s] + threonine [compartment s] + valine [cytosol] -> Na+ [cytosol] + threonine [cytosol] + valine [compartment s]
   Genes: SLC7A6

836. HMR_5779
   Na+ [compartment s] + threonine [cytosol] + valine [compartment s] -> Na+ [cytosol] + threonine [compartment s] + valine [cytosol]
   Genes: SLC7A6

837. HMR_5089
   valine [cytosol] <-> valine [compartment s]
   Genes: SLC7A2 or SLC7A8 or SLC7A5 or SLC36A1 or SLC7A1 or SLC43A1 or SLC7A7 or SLC7A3 or SLC43A2 or SLC3A2

838. HMR_5314
   Na+ [compartment s] + valine [compartment s] -> Na+ [cytosol] + valine [cytosol]
   Genes: SLC6A15 or ENSG00000087916 or SLC6A19

839. HMR_5529
   tryptophan [cytosol] + valine [compartment s] <-> tryptophan [compartment s] + valine [cytosol]
   Genes: SLC7A5 or ABCA1

840. HMR_5080
   tryptophan [cytosol] <-> tryptophan [compartment s]
   Genes: SLC7A2 or SLC7A8 or SLC7A5 or SLC16A10 or SLC36A1 or SLC7A1 or SLC43A1 or SLC7A7 or SLC7A3 or SLC43A2 or SLC3A2

841. HMR_5317
   Na+ [compartment s] + tryptophan [compartment s] -> Na+ [cytosol] + tryptophan [cytosol]
   Genes: ENSG00000087916 or SLC6A19

842. HMR_5524
   tryptophan [cytosol] + tyrosine [compartment s] <-> tryptophan [compartment s] + tyrosine [cytosol]
   Genes: SLC7A5

843. HMR_5668
   Na+ [compartment s] + tryptophan [compartment s] + tyrosine [cytosol] -> Na+ [cytosol] + tryptophan [cytosol] + tyrosine [compartment s]
   Genes: SLC7A6 or SLC7A5

844. HMR_5697
   Na+ [compartment s] + tryptophan [cytosol] + tyrosine [compartment s] -> Na+ [cytosol] + tryptophan [compartment s] + tyrosine [cytosol]
   Genes: SLC7A6

845. HMR_5673
   Na+ [compartment s] + tryptophan [compartment s] + valine [cytosol] -> Na+ [cytosol] + tryptophan [cytosol] + valine [compartment s]
   Genes: SLC7A6 or SLC7A5

846. HMR_5772
   Na+ [compartment s] + tryptophan [cytosol] + valine [compartment s] -> Na+ [cytosol] + tryptophan [compartment s] + valine [cytosol]
   Genes: SLC7A6

847. HMR_5546
   tyrosine [cytosol] + valine [compartment s] <-> tyrosine [compartment s] + valine [cytosol]
   Genes: SLC7A5

848. HMR_5074
   tyrosine [cytosol] <-> tyrosine [compartment s]
   Genes: SLC7A2 or SLC7A8 or SLC7A5 or SLC16A10 or SLC36A1 or SLC7A1 or SLC43A1 or SLC7A7 or SLC7A3 or SLC43A2 or SLC3A2

849. HMR_5318
   Na+ [compartment s] + tyrosine [compartment s] -> Na+ [cytosol] + tyrosine [cytosol]
   Genes: ENSG00000087916 or SLC6A19

850. HMR_5774
   Na+ [compartment s] + tyrosine [cytosol] + valine [compartment s] -> Na+ [cytosol] + tyrosine [compartment s] + valine [cytosol]
   Genes: SLC7A6

851. HMR_5703
   Na+ [compartment s] + tyrosine [compartment s] + valine [cytosol] -> Na+ [cytosol] + tyrosine [cytosol] + valine [compartment s]
   Genes: SLC7A6

852. HMR_9598
   chloride [compartment s] + 2 Na+ [compartment s] + valine [compartment s] -> chloride [cytosol] + 2 Na+ [cytosol] + valine [cytosol]
   Genes: ENSG00000087916 or SLC6A9

853. HMR_8917
   lysine [compartment s] + Na+ [compartment s] -> lysine [cytosol] + Na+ [cytosol]
   Genes: ENSG00000087916 or SLC22A5

854. HMR_9596
   chloride [compartment s] + lysine [compartment s] + 2 Na+ [compartment s] -> chloride [cytosol] + lysine [cytosol] + 2 Na+ [cytosol]
   Genes: ENSG00000087916 or SLC6A9

855. HMR_6373
   H+ [compartment s] + proline [compartment s] -> H+ [cytosol] + proline [cytosol]
   Genes: SLC36A1 or SLC36A4 or SLC36A3 or SLC36A2

856. HMR_8938
   2 Na+ [compartment s] + proline [compartment s] -> 2 Na+ [cytosol] + proline [cytosol]
   Genes: SLC6A7

857. HMR 9617
   chloride [compartment s] + Na+ [compartment s] + proline [compartment s] -> chloride [cytosol] + Na+ [cytosol] + proline [cytosol]
   Genes: SLC6A7

858. HMR_9594
   chloride [compartment s] + isoleucine [compartment s] + 2 Na+ [compartment s] -> chloride [cytosol] + isoleucine [cytosol] + 2 Na+ [cytosol]
   Genes: ENSG00000087916 or SLC6A9

859. HMR_6380
   glutamine [compartment s] + H+ [cytosol] + Na+ [compartment s] -> glutamine [cytosol] + H+ [compartment s] + Na+ [cytosol]
   Genes: SLC38A5 or ENSG00000087916 or SLC38A1 or SLC38A2 or SLC38A4

860. HMR_6058
   chloride [compartment s] -> chloride [cytosol]
   Genes: SLC26A7 or SLC26A9

861. HMR_6524
   chloride [compartment s] + Na+ [compartment s] -> chloride [cytosol] + Na+ [cytosol]
   Genes: SLC12A3

862. HMR_6525
   chloride [compartment s] + HCO3- [cytosol] -> chloride [cytosol] + HCO3- [compartment s]
   Genes: SLC4A1 or CELSR3 or SLC26A4 or SLC26A3 or SLC4A9 or SLC4A3 or SLC4A2

863. HMR_6526
   2 chloride [compartment s] + Na+ [compartment s] + NH4+ [compartment s] -> 2 chloride [cytosol] + Na+ [cytosol] + NH4+ [cytosol]
   Genes: SLC12A2 or SLC12A1

864. HMR_6527
   chloride [compartment s] + NH4+ [compartment s] -> chloride [cytosol] + NH4+ [cytosol]
   Genes: SLC12A7 or SLC12A4 or SLC12A6

865. HMR_6529
   chloride [compartment s] + 2 formate [cytosol] -> chloride [cytosol] + 2 formate [compartment s]
   Genes: SLC26A4

866. HMR_6002
   acetoacetate [cytosol] + formate [compartment s] <-> acetoacetate [compartment s] + formate [cytosol]
   Genes: SLC16A8 or SLC16A6 or SLC16A7 or SLC16A3 or SLC16A1 or SLC16A4 or SLC16A5

867. HMR_4976
   acetoacetate [compartment s] + H+ [compartment s] -> acetoacetate [cytosol] + H+ [cytosol]
   Genes: SLC16A8 or SLC16A6 or SLC16A7 or SLC16A3 or SLC16A1 or SLC16A4 or SLC16A5

868. HMR_6000
   acetoacetate [cytosol] + pyruvate [compartment s] <-> acetoacetate [compartment s] + pyruvate [cytosol]
   Genes: SLC16A8 or SLC16A6 or SLC16A7 or SLC16A3 or SLC16A1 or SLC16A4 or SLC16A5

869. HMR_6001
   acetate [cytosol] + acetoacetate [compartment s] <-> acetate [compartment s] + acetoacetate [cytosol]
   Genes: SLC16A8 or SLC16A6 or SLC16A7 or SLC16A3 or SLC16A1 or SLC16A4 or SLC16A5

870. HMR_4934
   acetate [compartment s] + Na+ [compartment s] -> acetate [cytosol] + Na+ [cytosol]

871. HMR_6008
   2-hydroxybutyrate [cytosol] + acetate [compartment s] <-> 2-hydroxybutyrate [compartment s] + acetate [cytosol]
   Genes: SLC16A8 or SLC16A6 or SLC16A7 or SLC16A3 or SLC16A1 or SLC16A4 or SLC16A5

872. HMR_6006
   2-hydroxybutyrate [cytosol] + acetoacetate [compartment s] <-> 2-hydroxybutyrate [compartment s] + acetoacetate [cytosol]
   Genes: SLC16A8 or SLC16A6 or SLC16A7 or SLC16A3 or SLC16A1 or SLC16A4 or SLC16A5

873. HMR_6007
   2-hydroxybutyrate [cytosol] + pyruvate [compartment s] <-> 2-hydroxybutyrate [compartment s] + pyruvate [cytosol]
   Genes: SLC16A8 or SLC16A6 or SLC16A7 or SLC16A3 or SLC16A1 or SLC16A4 or SLC16A5

874. HMR_6009
   2-hydroxybutyrate [cytosol] + formate [compartment s] <-> 2-hydroxybutyrate [compartment s] + formate [cytosol]
   Genes: SLC16A8 or SLC16A6 or SLC16A7 or SLC16A3 or SLC16A1 or SLC16A4 or SLC16A5

875. HMR_6010
   2-hydroxybutyrate [cytosol] + propanoate [compartment s] <-> 2-hydroxybutyrate [compartment s] + propanoate [cytosol]
   Genes: SLC16A8 or SLC16A6 or SLC16A7 or SLC16A3 or SLC16A1 or SLC16A4 or SLC16A5

876. HMR_6011
   2-hydroxybutyrate [cytosol] + L-lactate [compartment s] <-> 2-hydroxybutyrate [compartment s] + L-lactate [cytosol]
   Genes: SLC16A8 or SLC16A6 or SLC16A7 or SLC16A3 or SLC16A1 or SLC16A4 or SLC16A5

877. HMR_6012
   2-hydroxybutyrate [cytosol] + butyrate [compartment s] <-> 2-hydroxybutyrate [compartment s] + butyrate [cytosol]
   Genes: SLC16A8 or SLC16A6 or SLC16A7 or SLC16A3 or SLC16A1 or SLC16A4 or SLC16A5

878. HMR_6013
   2-hydroxybutyrate [cytosol] + retinoate [compartment s] <-> 2-hydroxybutyrate [compartment s] + retinoate [cytosol]
   Genes: SLC16A8 or SLC16A6 or SLC16A7 or SLC16A3 or SLC16A1 or SLC16A4 or SLC16A5

879. HMR_6030
   2-hydroxybutyrate [cytosol] + AKG [compartment s] <-> 2-hydroxybutyrate [compartment s] + AKG [cytosol]
   Genes: SLC16A8 or SLC16A6 or SLC16A7 or SLC16A3 or SLC16A1 or SLC16A4 or SLC16A5

880. HMR_6054
   (R)-3-hydroxybutanoate [cytosol] + 2-hydroxybutyrate [compartment s] <-> (R)-3-hydroxybutanoate [compartment s] + 2-hydroxybutyrate [cytosol]
   Genes: SLC16A8 or SLC16A6 or SLC16A7 or SLC16A3 or SLC16A1 or SLC16A4 or SLC16A5

881. HMR_5018
   (R)-3-hydroxybutanoate [compartment s] + H+ [compartment s] -> (R)-3-hydroxybutanoate [cytosol] + H+ [cytosol]
   Genes: SLC16A8 or SLC16A6 or SLC16A7 or SLC16A3 or SLC16A1 or SLC16A4 or SLC16A5

882. HMR_6021
   (R)-3-hydroxybutanoate [cytosol] + pyruvate [compartment s] <-> (R)-3-hydroxybutanoate [compartment s] + pyruvate [cytosol]
   Genes: SLC16A8 or SLC16A6 or SLC16A7 or SLC16A3 or SLC16A1 or SLC16A4 or SLC16A5

883. HMR_6029
   (R)-3-hydroxybutanoate [cytosol] + AKG [compartment s] <-> (R)-3-hydroxybutanoate [compartment s] + AKG [cytosol]
   Genes: SLC16A8 or SLC16A6 or SLC16A7 or SLC16A3 or SLC16A1 or SLC16A4 or SLC16A5

884. HMR_6036
   (R)-3-hydroxybutanoate [cytosol] + acetate [compartment s] <-> (R)-3-hydroxybutanoate [compartment s] + acetate [cytosol]
   Genes: SLC16A8 or SLC16A6 or SLC16A7 or SLC16A3 or SLC16A1 or SLC16A4 or SLC16A5

885. HMR_6041
   (R)-3-hydroxybutanoate [cytosol] + formate [compartment s] <-> (R)-3-hydroxybutanoate [compartment s] + formate [cytosol]
   Genes: SLC16A8 or SLC16A6 or SLC16A7 or SLC16A3 or SLC16A1 or SLC16A4 or SLC16A5

886. HMR_6045
   (R)-3-hydroxybutanoate [cytosol] + propanoate [compartment s] <-> (R)-3-hydroxybutanoate [compartment s] + propanoate [cytosol]
   Genes: SLC16A8 or SLC16A6 or SLC16A7 or SLC16A3 or SLC16A1 or SLC16A4 or SLC16A5

887. HMR_6047
   (R)-3-hydroxybutanoate [cytosol] + acetoacetate [compartment s] <-> (R)-3-hydroxybutanoate [compartment s] + acetoacetate [cytosol]
   Genes: SLC16A8 or SLC16A6 or SLC16A7 or SLC16A3 or SLC16A1 or SLC16A4 or SLC16A5

888. HMR_6050
   (R)-3-hydroxybutanoate [cytosol] + L-lactate [compartment s] <-> (R)-3-hydroxybutanoate [compartment s] + L-lactate [cytosol]
   Genes: SLC16A8 or SLC16A6 or SLC16A7 or SLC16A3 or SLC16A1 or SLC16A4 or SLC16A5

889. HMR_6052
   (R)-3-hydroxybutanoate [cytosol] + butyrate [compartment s] <-> (R)-3-hydroxybutanoate [compartment s] + butyrate [cytosol]
   Genes: SLC16A8 or SLC16A6 or SLC16A7 or SLC16A3 or SLC16A1 or SLC16A4 or SLC16A5

890. HMR_6053
   (R)-3-hydroxybutanoate [cytosol] + retinoate [compartment s] <-> (R)-3-hydroxybutanoate [compartment s] + retinoate [cytosol]
   Genes: SLC16A8 or SLC16A6 or SLC16A7 or SLC16A3 or SLC16A1 or SLC16A4 or SLC16A5

891. HMR_6005
   acetoacetate [cytosol] + retinoate [compartment s] <-> acetoacetate [compartment s] + retinoate [cytosol]
   Genes: SLC16A8 or SLC16A6 or SLC16A7 or SLC16A3 or SLC16A1 or SLC16A4 or SLC16A5

892. HMR_6003
   acetoacetate [cytosol] + propanoate [compartment s] <-> acetoacetate [compartment s] + propanoate [cytosol]
   Genes: SLC16A8 or SLC16A6 or SLC16A7 or SLC16A3 or SLC16A1 or SLC16A4 or SLC16A5

893. HMR_6004
   acetoacetate [compartment s] + L-lactate [cytosol] <-> acetoacetate [cytosol] + L-lactate [compartment s]
   Genes: SLC16A8 or SLC16A6 or SLC16A7 or SLC16A3 or SLC16A1 or SLC16A4 or SLC16A5

894. HMR_6025
   acetoacetate [compartment s] + AKG [cytosol] <-> acetoacetate [cytosol] + AKG [compartment s]
   Genes: SLC16A8 or SLC16A6 or SLC16A7 or SLC16A3 or SLC16A1 or SLC16A4 or SLC16A5

895. HMR_6046
   acetoacetate [cytosol] + butyrate [compartment s] <-> acetoacetate [compartment s] + butyrate [cytosol]
   Genes: SLC16A8 or SLC16A6 or SLC16A7 or SLC16A3 or SLC16A1 or SLC16A4 or SLC16A5

896. HMR_0155
   butyrate [compartment s] <-> butyrate [cytosol]
   Genes: SLC27A6 or FABP3 or SLC27A1 or CD36 or SLC27A3 or FABP2 or FABP1 or FABP7 or FABP5 or SLC27A4 or FABP6 or FABP4 or FABP12 or FABP9

897. HMR_6019
   butyrate [cytosol] + pyruvate [compartment s] <-> butyrate [compartment s] + pyruvate [cytosol]
   Genes: SLC16A8 or SLC16A6 or SLC16A7 or SLC16A3 or SLC16A1 or SLC16A4 or SLC16A5

898. HMR_6027
   AKG [cytosol] + butyrate [compartment s] <-> AKG [compartment s] + butyrate [cytosol]
   Genes: SLC16A8 or SLC16A6 or SLC16A7 or SLC16A3 or SLC16A1 or SLC16A4 or SLC16A5

899. HMR_4933
   AKG [compartment s] + Na+ [compartment s] -> AKG [cytosol] + Na+ [cytosol]
   Genes: SLC25A19

900. HMR_9588
   AKG [cytosol] + cimetidine [compartment s] -> AKG [compartment s] + cimetidine [cytosol]
   Genes: SLC22A7 or SLC22A8 or SLC22A6

901. HMR_5992
   AKG [compartment s] + 3 Na+ [compartment s] -> AKG [cytosol] + 3 Na+ [cytosol]
   Genes: SLC13A3

902. HMR_6014
   AKG [cytosol] + pyruvate [compartment s] <-> AKG [compartment s] + pyruvate [cytosol]
   Genes: SLC16A8 or SLC16A6 or SLC16A7 or SLC16A3 or SLC16A1 or SLC16A4 or SLC16A5

903. HMR_6022
   acetate [compartment s] + AKG [cytosol] <-> acetate [cytosol] + AKG [compartment s]
   Genes: SLC16A8 or SLC16A6 or SLC16A7 or SLC16A3 or SLC16A1 or SLC16A4 or SLC16A5

904. HMR_6015
   acetate [cytosol] + pyruvate [compartment s] <-> acetate [compartment s] + pyruvate [cytosol]
   Genes: SLC16A8 or SLC16A6 or SLC16A7 or SLC16A3 or SLC16A1 or SLC16A4 or SLC16A5

905. HMR_4935
   acetate [compartment s] + H+ [compartment s] -> acetate [cytosol] + H+ [cytosol]
   Genes: SLC16A8 or SLC16A6 or SLC16A7 or SLC16A3 or SLC16A1 or SLC16A4 or SLC16A5

906. HMR_6031
   acetate [cytosol] + formate [compartment s] <-> acetate [compartment s] + formate [cytosol]
   Genes: SLC16A8 or SLC16A6 or SLC16A7 or SLC16A3 or SLC16A1 or SLC16A4 or SLC16A5

907. HMR_6032
   acetate [cytosol] + propanoate [compartment s] <-> acetate [compartment s] + propanoate [cytosol]
   Genes: SLC16A8 or SLC16A6 or SLC16A7 or SLC16A3 or SLC16A1 or SLC16A4 or SLC16A5

908. HMR_6033
   acetate [compartment s] + L-lactate [cytosol] <-> acetate [cytosol] + L-lactate [compartment s]
   Genes: SLC16A8 or SLC16A6 or SLC16A7 or SLC16A3 or SLC16A1 or SLC16A4 or SLC16A5

909. HMR_6034
   acetate [cytosol] + butyrate [compartment s] <-> acetate [compartment s] + butyrate [cytosol]
   Genes: SLC16A8 or SLC16A6 or SLC16A7 or SLC16A3 or SLC16A1 or SLC16A4 or SLC16A5

910. HMR_6035
   acetate [cytosol] + retinoate [compartment s] <-> acetate [compartment s] + retinoate [cytosol]
   Genes: SLC16A8 or SLC16A6 or SLC16A7 or SLC16A3 or SLC16A1 or SLC16A4 or SLC16A5

911. HMR_6020
   pyruvate [cytosol] + retinoate [compartment s] <-> pyruvate [compartment s] + retinoate [cytosol]
   Genes: SLC16A8 or SLC16A6 or SLC16A7 or SLC16A3 or SLC16A1 or SLC16A4 or SLC16A5

912. HMR_4928
   H+ [compartment s] + pyruvate [compartment s] -> H+ [cytosol] + pyruvate [cytosol]
   Genes: SLC16A8 or SLC16A6 or SLC16A7 or SLC16A3 or SLC16A1 or SLC16A4 or SLC16A5

913. HMR_6016
   formate [cytosol] + pyruvate [compartment s] <-> formate [compartment s] + pyruvate [cytosol]
   Genes: SLC16A8 or SLC16A6 or SLC16A7 or SLC16A3 or SLC16A1 or SLC16A4 or SLC16A5

914. HMR_6023
   AKG [cytosol] + formate [compartment s] <-> AKG [compartment s] + formate [cytosol]
   Genes: SLC16A8 or SLC16A6 or SLC16A7 or SLC16A3 or SLC16A1 or SLC16A4 or SLC16A5

915. HMR_6024
   AKG [cytosol] + propanoate [compartment s] <-> AKG [compartment s] + propanoate [cytosol]
   Genes: SLC16A8 or SLC16A6 or SLC16A7 or SLC16A3 or SLC16A1 or SLC16A4 or SLC16A5

916. HMR_6026
   AKG [cytosol] + L-lactate [compartment s] <-> AKG [compartment s] + L-lactate [cytosol]
   Genes: SLC16A8 or SLC16A6 or SLC16A7 or SLC16A3 or SLC16A1 or SLC16A4 or SLC16A5

917. HMR_6028
   AKG [cytosol] + retinoate [compartment s] <-> AKG [compartment s] + retinoate [cytosol]
   Genes: SLC16A8 or SLC16A6 or SLC16A7 or SLC16A3 or SLC16A1 or SLC16A4 or SLC16A5

918. HMR_6040
   formate [cytosol] + retinoate [compartment s] <-> formate [compartment s] + retinoate [cytosol]
   Genes: SLC16A8 or SLC16A6 or SLC16A7 or SLC16A3 or SLC16A1 or SLC16A4 or SLC16A5

919. HMR_6037
   formate [cytosol] + propanoate [compartment s] <-> formate [compartment s] + propanoate [cytosol]
   Genes: SLC16A8 or SLC16A6 or SLC16A7 or SLC16A3 or SLC16A1 or SLC16A4 or SLC16A5

920. HMR_6038
   formate [compartment s] + L-lactate [cytosol] <-> formate [cytosol] + L-lactate [compartment s]
   Genes: SLC16A8 or SLC16A6 or SLC16A7 or SLC16A3 or SLC16A1 or SLC16A4 or SLC16A5

921. HMR_6039
   butyrate [cytosol] + formate [compartment s] <-> butyrate [compartment s] + formate [cytosol]
   Genes: SLC16A8 or SLC16A6 or SLC16A7 or SLC16A3 or SLC16A1 or SLC16A4 or SLC16A5

922. HMR_6043
   butyrate [cytosol] + propanoate [compartment s] <-> butyrate [compartment s] + propanoate [cytosol]
   Genes: SLC16A8 or SLC16A6 or SLC16A7 or SLC16A3 or SLC16A1 or SLC16A4 or SLC16A5

923. HMR_6048
   butyrate [compartment s] + L-lactate [cytosol] <-> butyrate [cytosol] + L-lactate [compartment s]
   Genes: SLC16A8 or SLC16A6 or SLC16A7 or SLC16A3 or SLC16A1 or SLC16A4 or SLC16A5

924. HMR_6051
   butyrate [cytosol] + retinoate [compartment s] <-> butyrate [compartment s] + retinoate [cytosol]
   Genes: SLC16A8 or SLC16A6 or SLC16A7 or SLC16A3 or SLC16A1 or SLC16A4 or SLC16A5

925. HMR_6044
   propanoate [cytosol] + retinoate [compartment s] <-> propanoate [compartment s] + retinoate [cytosol]
   Genes: SLC16A8 or SLC16A6 or SLC16A7 or SLC16A3 or SLC16A1 or SLC16A4 or SLC16A5

926. HMR_6017
   propanoate [cytosol] + pyruvate [compartment s] <-> propanoate [compartment s] + pyruvate [cytosol]
   Genes: SLC16A8 or SLC16A6 or SLC16A7 or SLC16A3 or SLC16A1 or SLC16A4 or SLC16A5

927. HMR_6042
   L-lactate [cytosol] + propanoate [compartment s] <-> L-lactate [compartment s] + propanoate [cytosol]
   Genes: SLC16A8 or SLC16A6 or SLC16A7 or SLC16A3 or SLC16A1 or SLC16A4 or SLC16A5

928. HMR_5998
   H+ [compartment s] + L-lactate [compartment s] -> H+ [cytosol] + L-lactate [cytosol]
   Genes: SLC16A8 or SLC16A6 or SLC16A7 or SLC16A3 or SLC16A1 or SLC16A4 or SLC16A5

929. HMR_6018
   L-lactate [cytosol] + pyruvate [compartment s] <-> L-lactate [compartment s] + pyruvate [cytosol]
   Genes: SLC16A8 or SLC16A6 or SLC16A7 or SLC16A3 or SLC16A1 or SLC16A4 or SLC16A5

930. HMR_6049
   L-lactate [cytosol] + retinoate [compartment s] <-> L-lactate [compartment s] + retinoate [cytosol]
   Genes: SLC16A8 or SLC16A6 or SLC16A7 or SLC16A3 or SLC16A1 or SLC16A4 or SLC16A5

931. HMR_8515
   L-lactate [compartment s] + Na+ [compartment s] -> L-lactate [cytosol] + Na+ [cytosol]

932. HMR 9622
   L-lactate [cytosol] + urate [compartment s] -> L-lactate [compartment s] + urate [cytosol]
   Genes: SLC22A12

933. FreeLactateTransport
   L-lactate [compartment s] <-> L-lactate [cytosol]

934. HMR_5446
   ATP [cytosol] + H2O [cytosol] + urate [cytosol] -> ADP [cytosol] + Pi [cytosol] + urate [compartment s]
   Genes: ABCC4

935. HMR_9198
   urate [compartment s] -> urate [cytosol]
   Genes: SLC2A9

936. HMR_8721
   retinoate [cytosol] <-> retinoate [compartment s]

937. HMR_8670
   2 chloride [compartment s] + formate [cytosol] -> 2 chloride [cytosol] + formate [compartment s]
   Genes: SLC26A6

938. HMR 9623
   AKG [cytosol] + dehydroepiandrosterone sulfate [compartment s] -> AKG [compartment s] + dehydroepiandrosterone sulfate [cytosol]
   Genes: SLC22A7 or SLC22A11

939. HMR 9624
   AKG [cytosol] + estrone 3-sulfate [compartment s] -> AKG [compartment s] + estrone 3-sulfate [cytosol]
   Genes: SLC22A7 or SLC22A11

940. HMR_8075
   2-hydroxybutyrate [compartment s] + H+ [compartment s] -> 2-hydroxybutyrate [cytosol] + H+ [cytosol]
   Genes: SLC16A7 or SLC16A3 or SLC16A1

941. HMR_6531
   2 chloride [compartment s] + oxalate [cytosol] -> 2 chloride [cytosol] + oxalate [compartment s]
   Genes: SLC26A6

942. HMR_7902
   2 HCO3- [cytosol] + oxalate [compartment s] -> 2 HCO3- [compartment s] + oxalate [cytosol]
   Genes: SLC26A3 or SLC26A1 or SLC26A2

943. HMR_8736
   oxalate [cytosol] + 2 sulfate [compartment s] -> oxalate [compartment s] + 2 sulfate [cytosol]
   Genes: SLC26A6

944. HMR_6532
   2 chloride [compartment s] + HCO3- [cytosol] -> 2 chloride [cytosol] + HCO3- [compartment s]
   Genes: SLC4A8 or SLC4A10 or SLC26A6

945. HMR_6533
   2 chloride [compartment s] + hydroxide [cytosol] -> 2 chloride [cytosol] + hydroxide [compartment s]
   Genes: SLC26A6

946. HMR_7682
   5-formyl-THF [cytosol] + hydroxide [compartment s] <-> 5-formyl-THF [compartment s] + hydroxide [cytosol]
   Genes: SLC19A1

947. HMR_7683
   5-methyl-THF [cytosol] + hydroxide [compartment s] <-> 5-methyl-THF [compartment s] + hydroxide [cytosol]
   Genes: SLC19A1

948. HMR_3916
   5-methyl-THF [cytosol] <-> 5-methyl-THF [compartment s]
   Genes: FOLR1 or FOLR3

949. HMR_7684
   folate [cytosol] + hydroxide [compartment s] <-> folate [compartment s] + hydroxide [cytosol]
   Genes: SLC19A1

950. HMR_5007
   folate [compartment s] -> folate [cytosol]

951. HMR_7685
   hydroxide [compartment s] + THF [cytosol] <-> hydroxide [cytosol] + THF [compartment s]
   Genes: SLC19A1

952. HMR_7686
   hydroxide [cytosol] + thiamin-P [compartment s] <-> hydroxide [compartment s] + thiamin-P [cytosol]
   Genes: SLC19A1

953. HMR_7687
   3 hydroxide [compartment s] + thiamin-PPP [cytosol] -> 3 hydroxide [cytosol] + thiamin-PPP [compartment s]
   Genes: SLC19A1

954. HMR_6534
   chloride [compartment s] + 2 HCO3- [cytosol] -> chloride [cytosol] + 2 HCO3- [compartment s]
   Genes: SLC26A8 or SLC26A7 or SLC26A2 or SLC26A9

955. HMR_8671
   chloride [compartment s] + 2 iodide [cytosol] -> chloride [cytosol] + 2 iodide [compartment s]
   Genes: SLC26A4

956. HMR 6989
   iodide [compartment s] + Na+ [compartment s] -> iodide [cytosol] + Na+ [cytosol]
   Genes: SLC5A5

957. HMR_7739
   iodide [cytosol] -> iodide [compartment s]
   Genes: ENSG00000139357 or SLC5A8

958. HMR_8924
   iodide [compartment s] + 2 Na+ [compartment s] -> iodide [cytosol] + 2 Na+ [cytosol]
   Genes: SLC5A5

959. HMR_9601
   beta-alanine [compartment s] + chloride [compartment s] + 2 Na+ [compartment s] -> beta-alanine [cytosol] + chloride [cytosol] + 2 Na+ [cytosol]
   Genes: ENSG00000087916 or SLC6A6 or SLC6A9

960. HMR_7736
   ATP [cytosol] + 3 beta-alanine [cytosol] + H2O [cytosol] -> ADP [cytosol] + 3 beta-alanine [compartment s] + Pi [cytosol]
   Genes: SLC32A1

961. HMR_4952
   beta-alanine [compartment s] -> beta-alanine [cytosol]

962. HMR 9602
   beta-alanine [compartment s] + 2 chloride [compartment s] + 3 Na+ [compartment s] -> beta-alanine [cytosol] + 2 chloride [cytosol] + 3 Na+ [cytosol]
   Genes: SLC6A12

963. HMR 9603
   betaine [compartment s] + 2 chloride [compartment s] + 3 Na+ [compartment s] -> betaine [cytosol] + 2 chloride [cytosol] + 3 Na+ [cytosol]
   Genes: SLC6A12

964. HMR 9604
   4-aminobutyrate [compartment s] + 2 chloride [compartment s] + 3 Na+ [compartment s] -> 4-aminobutyrate [cytosol] + 2 chloride [cytosol] + 3 Na+ [cytosol]
   Genes: SLC6A12

965. HMR_7738
   3 4-aminobutyrate [cytosol] + ATP [cytosol] + H2O [cytosol] -> 3 4-aminobutyrate [compartment s] + ADP [cytosol] + Pi [cytosol]
   Genes: SLC32A1

966. HMR_4691
   4-aminobutyrate [compartment s] + 2 Na+ [compartment s] -> 4-aminobutyrate [cytosol] + 2 Na+ [cytosol]
   Genes: SLC6A13 or SLC6A12 or SLC6A11 or SLC6A1

967. HMR_8354
   4-aminobutyrate [compartment s] + H+ [compartment s] -> 4-aminobutyrate [cytosol] + H+ [cytosol]
   Genes: SLC36A1

968. HMR 9613
   4-aminobutyrate [compartment s] + chloride [compartment s] + 2 Na+ [compartment s] -> 4-aminobutyrate [cytosol] + chloride [cytosol] + 2 Na+ [cytosol]
   Genes: SLC6A13 or SLC6A11 or SLC6A1

969. HMR 9620
   chloride [compartment s] + choline [compartment s] + Na+ [compartment s] -> chloride [cytosol] + choline [cytosol] + Na+ [cytosol]
   Genes: SLC5A7

970. HMR_4954
   choline [cytosol] <-> choline [compartment s]
   Genes: SLC44A1 or SLC22A2 or SLC44A2 or SLC44A5 or SLC44A3 or SLC22A1 or SLC22A5 or SLC44A4 or ENSG00000206269 or ENSG00000206378 or ENSG00000235336

971. HMR_7734
   choline [compartment s] + Na+ [compartment s] -> choline [cytosol] + Na+ [cytosol]
   Genes: SLC5A7

972. HMR_7700
   3 Na+ [compartment s] + sulfate [compartment s] -> 3 Na+ [cytosol] + sulfate [cytosol]
   Genes: SLC13A1

973. HMR_9590
   2 H+ [compartment s] + sulfate [compartment s] -> 2 H+ [cytosol] + sulfate [cytosol]
   Genes: SLC26A1 or SLC26A2

974. HMR_5432
   HCO3- [cytosol] + Na+ [cytosol] -> HCO3- [compartment s] + Na+ [compartment s]
   Genes: SLC4A7

975. HMR_5448
   HCO3- [cytosol] + 2 Na+ [cytosol] -> HCO3- [compartment s] + 2 Na+ [compartment s]
   Genes: SLC4A4 or SLC4A5

976. HMR_6096
   HCO3- [cytosol] + thyroxine [compartment s] -> HCO3- [compartment s] + thyroxine [cytosol]
   Genes: SLCO1A2 or SLCO4A1 or SLCO1B1 or SLCO1C1

977. HMR_6055
   thyroxine [cytosol] <-> thyroxine [compartment s]
   Genes: SLCO4A1 or SLCO1B1 or SLCO1C1 or SLC16A2 or SLCO3A1

978. HMR_6098
   HCO3- [cytosol] + triiodothyronine [compartment s] -> HCO3- [compartment s] + triiodothyronine [cytosol]
   Genes: SLCO1A2 or SLCO4A1 or SLCO1B3 or SLCO1B1 or SLCO1C1

979. HMR_6056
   triiodothyronine [cytosol] <-> triiodothyronine [compartment s]
   Genes: SLC16A2

980. HMR_6101
   HCO3- [cytosol] + prostaglandin E2 [compartment s] -> HCO3- [compartment s] + prostaglandin E2 [cytosol]
   Genes: SLCO1A2 or SLCO4A1 or SLCO2A1 or SLCO3A1

981. HMR_8935
   ATP [cytosol] + H2O [cytosol] + prostaglandin E2 [cytosol] -> ADP [cytosol] + Pi [cytosol] + prostaglandin E2 [compartment s]
   Genes: ABCC4

982. HMR_6246
   prostaglandin E2 [compartment s] -> prostaglandin E2 [cytosol]
   Genes: SLC22A2 or SLC22A3 or SLCO2A1 or SLC22A1 or SLCO3A1

983. HMR_6129
   estrone 3-sulfate [compartment s] + HCO3- [cytosol] -> estrone 3-sulfate [cytosol] + HCO3- [compartment s]
   Genes: SLCO1A2 or SLCO4A1 or SLCO1B3 or SLCO1B1 or SLCO2B1 or SLCO1C1 or SLCO3A1

984. HMR_5443
   ATP [cytosol] + glutathionyl-leukotriene C4 [cytosol] + H2O [cytosol] -> ADP [cytosol] + glutathionyl-leukotriene C4 [compartment s] + Pi [cytosol]
   Genes: ABCC5

985. HMR_5442
   ATP [cytosol] + GSH [cytosol] + H2O [cytosol] -> ADP [cytosol] + GSH [compartment s] + Pi [cytosol]
   Genes: ABCC5

986. HMR_8943, EC 6.2.1.-
   arachidonate [compartment s] + Na+ [compartment s] -> arachidonate [cytosol] + Na+ [cytosol]
   Genes: SLC27A6 or SLC27A1 or SLC27A3 or SLC27A4

987. HMR_1858
   2 ATP [cytosol] + glycochenodeoxycholate [cytosol] + 2 H2O [cytosol] -> 2 ADP [cytosol] + glycochenodeoxycholate [compartment s] + 2 Pi [cytosol]

988. HMR_1859
   glycochenodeoxycholate [cytosol] + lepidimoide [cytosol] <-> glycochenodeoxycholate [compartment s] + lepidimoide [compartment s]

989. HMR_1852
   glycocholate [cytosol] + lepidimoide [cytosol] <-> glycocholate [compartment s] + lepidimoide [compartment s]

990. HMR_8879
   glycocholate [compartment s] + HCO3- [cytosol] -> glycocholate [cytosol] + HCO3- [compartment s]
   Genes: SLCO1A2 or SLCO1B3 or SLCO1B1

991. HMR_1851
   2 ATP [cytosol] + glycocholate [cytosol] + 2 H2O [cytosol] -> 2 ADP [cytosol] + glycocholate [compartment s] + 2 Pi [cytosol]

992. HMR_1860
   2 ATP [cytosol] + 2 H2O [cytosol] + taurochenodeoxycholate [cytosol] -> 2 ADP [cytosol] + 2 Pi [cytosol] + taurochenodeoxycholate [compartment s]

993. HMR_1861
   2 ATP [compartment p] + 2 H2O [compartment p] + taurochenodeoxycholate [compartment p] -> 2 ADP [compartment p] + 2 Pi [compartment p] + taurochenodeoxycholate [compartment s]

994. HMR_1895
   ATP [endoplasmic reticulum] + bilirubin-bisglucuronoside [endoplasmic reticulum] + H2O [endoplasmic reticulum] -> ADP [endoplasmic reticulum] + bilirubin-bisglucuronoside [compartment s] + Pi [endoplasmic reticulum]
   Genes: ABCC2 or ABCC1

995. HMR 1897
   ATP [endoplasmic reticulum] + bilirubin-monoglucuronoside [endoplasmic reticulum] + H2O [endoplasmic reticulum] -> ADP [endoplasmic reticulum] + bilirubin-monoglucuronoside [compartment s] + Pi [endoplasmic reticulum]
   Genes: ABCC2 or ABCC1

996. HMR_9580
   Ca2+ [cytosol] + 4 Li+ [compartment s] -> Ca2+ [compartment s] + 4 Li+ [cytosol]
   Genes: SLC8B1

997. HMR_9585
   H+ [cytosol] + quinidine [compartment s] -> H+ [compartment s] + quinidine [cytosol]
   Genes: SLC67A1

998. HMR_9586
   Mg2+ [compartment s] -> Mg2+ [cytosol]
   Genes: SLC41A1 or SLC41A2

999. HMR_9587
   Cu2+ [compartment s] -> Cu2+ [cytosol]
   Genes: SLC31A1

1000. HMR_0004
   1-acylglycerol-chylomicron pool [compartment s] -> 1-acylglycerol-chylomicron pool [cytosol]

1001. HMR_0006, EC 3.1.1.34, 3.1.1.23
   VLDL -> 10385 TAG-VLDL pool + VLDL remnant  (compartment s)
   Genes: MGLL or ABHD12 or SDC1 or HSPG2 or ABHD6 or LPL or ENSG00000182851

1002. HMR_0007, EC 3.1.1.34
   H2O + TAG-VLDL pool -> 1,2-diacylglycerol-VLDL pool + fatty acid-VLDL pool  (compartment s)
   Genes: LPL

1003. Lipoprotein Lipase, EC 3.1.1.34
   1,2-diacylglycerol-VLDL pool + H2O -> 1-acylglycerol-VLDL pool + fatty acid-VLDL pool  (compartment s)
   Genes: LPL

1004. HMR_0009
   1-acylglycerol-VLDL pool [compartment s] -> 1-acylglycerol-VLDL pool [cytosol]

1005. HMR_5241
   VLDL remnant [compartment s] -> VLDL remnant [compartment l]
   Genes: LDLR

1006. HMR 0015
   NEFA blood pool in -> 0.0048 (10Z)-heptadecenoic acid + 0.0016 (11Z,14Z)-eicosadienoic acid + 0.0016 (11Z,14Z,17Z)-eicosatrienoic acid + 0.0001 (13Z)-eicosenoic acid + 0.0001 (13Z)-octadecenoic acid + 0.0001 (13Z,16Z)-docosadienoic acid + 0.0001 (4Z,7Z,10Z,13Z,16Z)-DPA + 0.0001 (6Z,9Z)-octadecadienoic acid + 0.0001 (6Z,9Z,12Z,15Z,18Z)-TPA + 0.0001 (6Z,9Z,12Z,15Z,18Z,21Z)-THA + 0.0001 (7Z)-octadecenoic acid + 0.0001 (7Z)-tetradecenoic acid + 0.0001 (9E)-tetradecenoic acid + 0.0001 (9Z,12Z,15Z,18Z)-TTA + 0.0001 (9Z,12Z,15Z,18Z,21Z)-TPA + 0.0001 10,13,16,19-docosatetraenoic acid + 0.0001 10,13,16-docosatriynoic acid + 0.0001 12,15,18,21-tetracosatetraenoic acid + 0.0001 13,16,19-docosatrienoic acid + 0.0001 7-palmitoleic acid + 0.0001 8,11-eicosadienoic acid + 0.0001 9-eicosenoic acid + 0.0001 9-heptadecylenic acid + 0.0017 adrenic acid + 0.0137 arachidonate + 0.0007 behenic acid + 0.0005 cerotic acid + 0.0001 cis-cetoleic acid + 0.0002 cis-erucic acid + 0.0001 cis-gondoic acid + 0.0001 cis-vaccenic acid + 0.0046 DHA + 0.0025 dihomo-gamma-linolenate + 0.0019 DPA + 0.0011 eicosanoate + 0.0001 elaidate + 0.002 EPA + 0.0048 gamma-linolenate + 0.0001 henicosanoic acid + 0.0034 lauric acid + 0.0012 lignocerate + 0.071 linoleate + 0.0005 linolenate + 0.0056 margaric acid + 0.0005 mead acid + 0.0283 myristic acid + 0.0003 nervonic acid + 0.0001 nonadecylic acid + 0.3746 oleate + 0.0001 omega-3-arachidonic acid + 0.2949 palmitate + 0.0686 palmitolate + 0.003 pentadecylic acid + 0.0001 physeteric acid + 0.1031 stearate + 0.0001 stearidonic acid + 0.0002 tricosanoic acid + 0.0001 tridecylic acid + 0.0001 ximenic acid  (compartment s)

1007. HMR 0240
   (10Z)-heptadecenoic acid [compartment s] -> (10Z)-heptadecenoic acid [cytosol]
   Genes: SLC27A6 or FABP3 or SLC27A1 or CD36 or SLC27A3 or FABP2 or FABP1 or FABP7 or FABP5 or SLC27A4 or FABP6 or FABP4 or FABP12 or FABP9

1008. HMR 0243
   (10Z)-heptadecenoic acid [cytosol] + ATP [cytosol] + H2O [cytosol] -> (10Z)-heptadecenoic acid [compartment s] + ADP [cytosol] + Pi [cytosol]
   Genes: ABCA1

1009. HMR 0428
   (11Z,14Z)-eicosadienoic acid [compartment s] -> (11Z,14Z)-eicosadienoic acid [cytosol]
   Genes: SLC27A6 or FABP3 or SLC27A1 or CD36 or SLC27A3 or FABP2 or FABP1 or FABP7 or FABP5 or SLC27A4 or FABP6 or FABP4 or FABP12 or FABP9

1010. HMR 0431
   (11Z,14Z)-eicosadienoic acid [cytosol] + ATP [cytosol] + H2O [cytosol] -> (11Z,14Z)-eicosadienoic acid [compartment s] + ADP [cytosol] + Pi [cytosol]
   Genes: ABCA1

1011. HMR 0380
   (11Z,14Z,17Z)-eicosatrienoic acid [compartment s] -> (11Z,14Z,17Z)-eicosatrienoic acid [cytosol]
   Genes: SLC27A6 or FABP3 or SLC27A1 or CD36 or SLC27A3 or FABP2 or FABP1 or FABP7 or FABP5 or SLC27A4 or FABP6 or FABP4 or FABP12 or FABP9

1012. HMR 0383
   (11Z,14Z,17Z)-eicosatrienoic acid [cytosol] + ATP [cytosol] + H2O [cytosol] -> (11Z,14Z,17Z)-eicosatrienoic acid [compartment s] + ADP [cytosol] + Pi [cytosol]
   Genes: ABCA1

1013. HMR 0288
   (13Z)-eicosenoic acid [compartment s] -> (13Z)-eicosenoic acid [cytosol]
   Genes: SLC27A6 or FABP3 or SLC27A1 or CD36 or SLC27A3 or FABP2 or FABP1 or FABP7 or FABP5 or SLC27A4 or FABP6 or FABP4 or FABP12 or FABP9

1014. HMR 0291
   (13Z)-eicosenoic acid [cytosol] + ATP [cytosol] + H2O [cytosol] -> (13Z)-eicosenoic acid [compartment s] + ADP [cytosol] + Pi [cytosol]
   Genes: ABCA1

1015. HMR 0254
   (13Z)-octadecenoic acid [compartment s] -> (13Z)-octadecenoic acid [cytosol]
   Genes: SLC27A6 or FABP3 or SLC27A1 or CD36 or SLC27A3 or FABP2 or FABP1 or FABP7 or FABP5 or SLC27A4 or FABP6 or FABP4 or FABP12 or FABP9

1016. HMR 0257
   (13Z)-octadecenoic acid [cytosol] + ATP [cytosol] + H2O [cytosol] -> (13Z)-octadecenoic acid [compartment s] + ADP [cytosol] + Pi [cytosol]
   Genes: ABCA1

1017. HMR 0432
   (13Z,16Z)-docosadienoic acid [compartment s] -> (13Z,16Z)-docosadienoic acid [cytosol]
   Genes: SLC27A6 or FABP3 or SLC27A1 or CD36 or SLC27A3 or FABP2 or FABP1 or FABP7 or FABP5 or SLC27A4 or FABP6 or FABP4 or FABP12 or FABP9

1018. HMR 0435
   (13Z,16Z)-docosadienoic acid [cytosol] + ATP [cytosol] + H2O [cytosol] -> (13Z,16Z)-docosadienoic acid [compartment s] + ADP [cytosol] + Pi [cytosol]
   Genes: ABCA1

1019. HMR_0424
   (4Z,7Z,10Z,13Z,16Z)-DPA [compartment s] -> (4Z,7Z,10Z,13Z,16Z)-DPA [cytosol]
   Genes: SLC27A6 or FABP3 or SLC27A1 or CD36 or SLC27A3 or FABP2 or FABP1 or FABP7 or FABP5 or SLC27A4 or FABP6 or FABP4 or FABP12 or FABP9

1020. HMR 0427
   (4Z,7Z,10Z,13Z,16Z)-DPA [cytosol] + ATP [cytosol] + H2O [cytosol] -> (4Z,7Z,10Z,13Z,16Z)-DPA [compartment s] + ADP [cytosol] + Pi [cytosol]
   Genes: ABCA1

1021. HMR_0274
   (6Z,9Z)-octadecadienoic acid [compartment s] -> (6Z,9Z)-octadecadienoic acid [cytosol]
   Genes: SLC27A6 or FABP3 or SLC27A1 or CD36 or SLC27A3 or FABP2 or FABP1 or FABP7 or FABP5 or SLC27A4 or FABP6 or FABP4 or FABP12 or FABP9

1022. HMR 0277
   (6Z,9Z)-octadecadienoic acid [cytosol] + ATP [cytosol] + H2O [cytosol] -> (6Z,9Z)-octadecadienoic acid [compartment s] + ADP [cytosol] + Pi [cytosol]
   Genes: ABCA1